A KEGG organism pathway
Organism: Cryptococcus deneoformans B-3501A (Eukaryotes > Fungi > Basidiomycetes > Tremellomycetes)
Genes are placed on KEGG's reference pathway by orthology. The organism may not use every step.

Reaction sequence 1:
Step 1: Acetyl-CoA + Oxaloacetate <=> Citrate. Citrate + CoA <=> Acetyl-CoA + H2O + Oxaloacetate (R00351, EC 2.3.3.1). Catalysed by citrate synthase: CNBA0490.
Step 2: Citrate <=> Isocitrate. Citrate <=> cis-Aconitate + H2O (R01325, EC 4.2.1.3). Catalysed by aconitate hydratase: CNBD3720, CNBG3200. Then: Isocitrate <=> cis-Aconitate + H2O (R01900, EC 4.2.1.3). Catalysed by aconitate hydratase: CNBD3720, CNBG3200. Alternatively: Citrate <=> Isocitrate (R01324, EC 4.2.1.3). Catalysed by aconitate hydratase: CNBD3720, CNBG3200.
Step 3: Isocitrate => 2-Oxoglutarate. Isocitrate + NADP+ <=> Oxalosuccinate + NADPH + H+ (R01899, EC 1.1.1.42). Catalysed by isocitrate dehydrogenase: CNBB1650. Then: Oxalosuccinate <=> 2-Oxoglutarate + CO2 (R00268, EC 1.1.1.42). Catalysed by isocitrate dehydrogenase: CNBB1650. Alternatively: Isocitrate + NADP+ <=> 2-Oxoglutarate + CO2 + NADPH + H+ (R00267, EC 1.1.1.42). Catalysed by isocitrate dehydrogenase: CNBB1650. Alternatively: Isocitrate + NAD+ <=> 2-Oxoglutarate + CO2 + NADH + H+ (R00709, EC 1.1.1.41). Catalysed by isocitrate dehydrogenase (NAD+): CNBA4420, CNBJ1400.
Step 4: 2-Oxoglutarate + Enzyme N6-(lipoyl)lysine => [Dihydrolipoyllysine-residue succinyltransferase] S-succinyldihydrolipoyllysine. 2-Oxoglutarate + Thiamin diphosphate <=> 3-Carboxy-1-hydroxypropyl-ThPP + CO2 (R00621, EC 1.2.4.2). Catalysed by 2-oxoglutarate dehydrogenase E1 component: CNBB4000. Then: 3-Carboxy-1-hydroxypropyl-ThPP + Enzyme N6-(lipoyl)lysine <=> [Dihydrolipoyllysine-residue succinyltransferase] S-succinyldihydrolipoyllysine + Thiamin diphosphate (R03316, EC 1.2.4.2). Catalysed by 2-oxoglutarate dehydrogenase E1 component: CNBB4000. Alternatively: 2-Oxoglutarate + Enzyme N6-(lipoyl)lysine <=> [Dihydrolipoyllysine-residue succinyltransferase] S-succinyldihydrolipoyllysine + CO2 (R01700, EC 1.2.4.2). Catalysed by 2-oxoglutarate dehydrogenase E1 component: CNBB4000.
Step 5: [Dihydrolipoyllysine-residue succinyltransferase] S-succinyldihydrolipoyllysine <=> Succinyl-CoA + Enzyme N6-(dihydrolipoyl)lysine. Succinyl-CoA + Enzyme N6-(dihydrolipoyl)lysine <=> CoA + [Dihydrolipoyllysine-residue succinyltransferase] S-succinyldihydrolipoyllysine (R02570, EC 2.3.1.61). Catalysed by 2-oxoglutarate dehydrogenase E2 component (dihydrolipoamide succinyltransferase): CNBB4720.
Step 6: Enzyme N6-(dihydrolipoyl)lysine <=> Enzyme N6-(lipoyl)lysine. Enzyme N6-(dihydrolipoyl)lysine + NAD+ <=> Enzyme N6-(lipoyl)lysine + NADH + H+ (R07618, EC 1.8.1.4). Catalysed by dihydrolipoyl dehydrogenase: CNBD0550.
Step 7: Succinyl-CoA <=> Succinate. GTP + Succinate + CoA <=> GDP + Orthophosphate + Succinyl-CoA (R00432, EC 6.2.1.4). Catalysed by succinyl-CoA synthetase alpha subunit: CNBG2700; succinyl-CoA synthetase beta subunit: CNBA7060. Alternatively: ITP + Succinate + CoA <=> IDP + Orthophosphate + Succinyl-CoA (R00727, EC 6.2.1.4). Catalysed by succinyl-CoA synthetase alpha subunit: CNBG2700; succinyl-CoA synthetase beta subunit: CNBA7060.
Step 8: Succinate <=> Fumarate. Quinone + Succinate <=> Hydroquinone + Fumarate (R02164, EC 1.3.5.1). Catalysed by succinate dehydrogenase (ubiquinone) flavoprotein subunit: CNBH3130; succinate dehydrogenase (ubiquinone) iron-sulfur subunit: CNBG1290; succinate dehydrogenase (ubiquinone) cytochrome b560 subunit: CNBA3400; succinate dehydrogenase (ubiquinone) membrane anchor subunit: CNBB4910.
Step 9: Fumarate <=> (S)-Malate. (S)-Malate <=> Fumarate + H2O (R01082, EC 4.2.1.2). Catalysed by fumarate hydratase, class II: CNBC5560.
Step 10: (S)-Malate <=> Oxaloacetate. (S)-Malate + NAD+ <=> Oxaloacetate + NADH + H+ (R00342, EC 1.1.1.37). Catalysed by malate dehydrogenase: CNBG1280, CNBG1650.

Reaction sequence 2:
Step 1: Pyruvate + Thiamin diphosphate => 2-(alpha-Hydroxyethyl)thiamine diphosphate. Pyruvate + Thiamin diphosphate <=> 2-(alpha-Hydroxyethyl)thiamine diphosphate + CO2 (R00014, EC 1.2.4.1). Catalysed by pyruvate dehydrogenase E1 component subunit alpha: CNBF0450; pyruvate dehydrogenase E1 component subunit beta: CNBI1220.
Step 2: 2-(alpha-Hydroxyethyl)thiamine diphosphate + Enzyme N6-(lipoyl)lysine <=> [Dihydrolipoyllysine-residue acetyltransferase] S-acetyldihydrolipoyllysine + Thiamin diphosphate (R03270, EC 1.2.4.1). Catalysed by pyruvate dehydrogenase E1 component subunit alpha: CNBF0450; pyruvate dehydrogenase E1 component subunit beta: CNBI1220.
Step 3: [Dihydrolipoyllysine-residue acetyltransferase] S-acetyldihydrolipoyllysine <=> Acetyl-CoA + Enzyme N6-(dihydrolipoyl)lysine. Acetyl-CoA + Enzyme N6-(dihydrolipoyl)lysine <=> CoA + [Dihydrolipoyllysine-residue acetyltransferase] S-acetyldihydrolipoyllysine (R02569, EC 2.3.1.12). Catalysed by pyruvate dehydrogenase E2 component (dihydrolipoyllysine-residue acetyltransferase): CNBD3910.
  Alternative to steps 1-3: Pyruvate => Acetyl-CoA. Pyruvate + CoA + NAD+ <=> Acetyl-CoA + CO2 + NADH + H+ (R00209, EC 1.2.1.104). Catalysed by pyruvate dehydrogenase E1 component subunit alpha: CNBF0450; pyruvate dehydrogenase E1 component subunit beta: CNBI1220; dihydrolipoyl dehydrogenase: CNBD0550; pyruvate dehydrogenase E2 component (dihydrolipoyllysine-residue acetyltransferase): CNBD3910.
Step 4: Enzyme N6-(dihydrolipoyl)lysine <=> Enzyme N6-(lipoyl)lysine. Reaction R07618 (CNBD0550), as in step 6 of reaction sequence 1.

Further reactions:
  Acetyl-CoA + Oxaloacetate <=> Citrate. ATP + Citrate + CoA <=> ADP + Orthophosphate + Acetyl-CoA + Oxaloacetate (R00352, EC 2.3.3.8). Catalysed by ATP citrate (pro-S)-lyase: CNBJ2710.
  Oxaloacetate => Phosphoenolpyruvate. ATP + Oxaloacetate <=> ADP + Phosphoenolpyruvate + CO2 (R00341, EC 4.1.1.49). Catalysed by phosphoenolpyruvate carboxykinase (ATP): CNBH3420.
  Pyruvate => Oxaloacetate. ATP + Pyruvate + HCO3- <=> ADP + Orthophosphate + Oxaloacetate (R00344, EC 6.4.1.1). Catalysed by pyruvate carboxylase: CNBF4030.

This pathway is Citrate cycle (TCA cycle) - Cryptococcus deneoformans B-3501A.
KEGG pathway cnb00020
Class: Metabolism > Carbohydrate metabolism

Modules complete in this genome:
  Citrate cycle, first carbon oxidation, oxaloacetate => 2-oxoglutarate (M00010)
  Citrate cycle, second carbon oxidation, 2-oxoglutarate => oxaloacetate (M00011)
  Gluconeogenesis, oxaloacetate => fructose-6P (M00003)
  Citrate cycle (TCA cycle, Krebs cycle) (M00009)
  Pyruvate oxidation, pyruvate => acetyl-CoA (M00307)
